One subsystem of m9-EX_glc_e:7.44Context_Model (extrevaro/e-merlin), a genome-scale metabolic model of Pseudomonas putida KT2440: 56 reactions and 79 genes.
The model file names no subsystems; reactions are grouped by the subsystem or pathway that their identifiers have in BiGG, VMH, KEGG or MetaCyc, so a group may be only a fragment of its pathway.

reaction | equation | compartment | EC | gene rule | PMID
Allantoate amidohydrolase | Allantoate + 2 H+ + 2 H2O -> CO2 + 2 Ammonium + (-)-Ureidoglycolate | cytosol | 3.5.3.9 | PP_0614 or PP_3530 or PP_4034 | -
Altronate hydrolase | D-Altronate -> 2-Dehydro-3-deoxy-D-gluconate + H2O | cytosol | 4.2.1.7 | PP_2834 | -
2-dehydro-3-deoxygluconokinase | 2-Dehydro-3-deoxy-D-gluconate + ATP C10H12N5O13P3 -> 2-Dehydro-3-deoxy-D-gluconate 6-phosphate + ADP C10H12N5O10P2 + H+ | cytosol | 2.7.1.178, 2.7.1.45 | PP_3378 | -
Arginine deiminase | L-Arginine + H2O -> L-Citrulline + Ammonium | cytosol | 3.5.3.6 | PP_1001 | -
Cytidine hydrolase | Cytidine + H2O -> Cytosine + D-Ribose | cytosol | 3.2.2.3, 3.2.2.8 | PP_2460 | -
Ribokinase | ATP C10H12N5O13P3 + D-Ribose -> ADP C10H12N5O10P2 + H+ + Alpha-D-Ribose 5-phosphate | cytosol | 2.7.1.15 | PP_2458 | -
Phosphopentomutase | Alpha-D-Ribose 1-phosphate <-> Alpha-D-Ribose 5-phosphate | cytosol | 5.4.2, 5.4.2.2, 5.4.2.7 | PP_1777 or PP_5288 | -
2,3-dehydroadipyl-CoA hydratase | 2,3-dehydroadipyl-CoA + H2O <-> (3S)-3-Hydroxyadipyl-CoA | cytosol | 4.2.1.17 | PP_3284 | -
3-hydroxyadipyl-CoA dehydrogenase (NAD+) | (3S)-3-Hydroxyadipyl-CoA + Nicotinamide adenine dinucleotide <-> H+ + Nicotinamide adenine dinucleotide - reduced + 3-Oxoadipyl-CoA | cytosol | 1.1.1.157, 1.1.1.35 | PP_3282 | -
Fructose-1-phosphate kinase | ATP C10H12N5O13P3 + D-Fructose 1-phosphate -> ADP C10H12N5O10P2 + D-Fructose 1,6-bisphosphate + H+ | cytosol | 2.7.1.56 | PP_0794 | -
Glycerol-2-phosphate phosphatase | Glycerol 2-phosphate + H2O -> Glycerol + Phosphate | cytosol | 3.1.3.19 | PP_0838 | -
Glycerol kinase | ATP C10H12N5O13P3 + Glycerol -> ADP C10H12N5O10P2 + H+ + Glycerol 3-phosphate | cytosol | 2.7.1.30 | PP_1075 | -
Glycerol-3-phosphate dehydrogenase (NADP) | Glycerol 3-phosphate + Nicotinamide adenine dinucleotide phosphate <-> Dihydroxyacetone phosphate + H+ + Nicotinamide adenine dinucleotide phosphate - reduced | cytosol | 1.1.1.94 | PP_4169 | -
Alcohol dehydrogenase (glycerol) | D-Glyceraldehyde + H+ + Nicotinamide adenine dinucleotide - reduced <-> Glycerol + Nicotinamide adenine dinucleotide | cytosol | 1.1.1.21, 1.1.1.72 | PP_0545 or PP_1616 or PP_2694 | -
Galactarate dehydratase | D-Galactarate -> 5-Dehydro-4-deoxy-D-glucarate + H2O | cytosol | 4.2.1.42 | PP_3601 | -
Gamma-glutamyl-gamma-aminobutyric acid hydrolase | Gamma-glutamyl-gamma aminobutyric acid + H2O -> 4-Aminobutanoate + L-Glutamate | cytosol | 3.5.1.94 | PP_1842 or PP_2179 or PP_3598 or PP_5298 | -
Gamma glutamyl putrescine synthase | ATP C10H12N5O13P3 + L-Glutamate + Putrescine -> ADP C10H12N5O10P2 + Gamma-glutamyl-putrescine + H+ + Phosphate | cytosol | 6.3.1.11 | PP_2178 or PP_3148 or PP_4399 or PP_4547 or PP_5183 or PP_5184 or PP_5299 | -
Gamma glutamyl putrescine oxidase | Gamma-glutamyl-putrescine + H2O + O2 -> Gamma-glutamyl-gamma-butyraldehyde + Hydrogen peroxide + Ammonium | cytosol | - | PP_2448 or PP_3146 or PP_4020 or PP_4548 or PP_5273 | -
Glucarate dehydratase | D-Glucarate -> 5-Dehydro-4-deoxy-D-glucarate + H2O | cytosol | 4.2.1.40 | PP_4757 | -
Hydroxypyruvate reductase (NADH) | H+ + Hydroxypyruvate + Nicotinamide adenine dinucleotide - reduced <-> (R)-Glycerate + Nicotinamide adenine dinucleotide | cytosol | 1.1.1.26, 1.1.1.29, 1.1.1.81 | PP_0762 | -
Tartronate semialdehyde reductase | 2-Hydroxy-3-oxopropanoate + H+ + Nicotinamide adenine dinucleotide - reduced <-> (R)-Glycerate + Nicotinamide adenine dinucleotide | cytosol | 1.1.1, 1.1.1.60 | PP_4299 | -
Gluconokinase | ATP C10H12N5O13P3 + D-Gluconate -> 6-Phospho-D-gluconate + ADP C10H12N5O10P2 + H+ | cytosol | 2.7.1.12 | PP_3416 | -
Hydroxypyruvate isomerase | Hydroxypyruvate <-> 2-Hydroxy-3-oxopropanoate | cytosol | 5.3.1.22 | PP_4298 | -
Lactaldehyde dehydrogenase | L-Lactaldehyde + H2O + Nicotinamide adenine dinucleotide -> 2 H+ + L-Lactate + Nicotinamide adenine dinucleotide - reduced | cytosol | 1.2.1.22 | PP_0545 or PP_2694 | -
3-Methylbutanoyl-CoA:(acceptor) 2,3-oxidoreductase | Flavin adenine dinucleotide oxidized + Isovaleryl-CoA -> 3-Methylbut-2-enoyl-CoA + Flavin adenine dinucleotide reduced | cytosol | 1.3.8.4, 1.3.8.7, 1.3.99.10 | PP_4064 | -
2-methylcitrate synthase | H2O + Oxaloacetate + Propanoyl-CoA -> 2-Methylcitrate + Coenzyme A + H+ | cytosol | 2.3.3.5 | PP_2335 | -
2-methylcitrate dehydratase | 2-Methylcitrate -> Cis-2-Methylaconitate + H2O | cytosol | 4.2.1.79 | PP_2338 | -
2-methylisocitrate dehydratase | Cis-2-Methylaconitate + H2O <-> Methylisocitrate | cytosol | 4.2.1.99 | PP_2336 | -
Methylisocitrate lyase | Methylisocitrate <-> Succinate + Pyruvate | cytosol | 4.1.3.30 | PP_2334 | -
Propanoyl-CoA: succinate CoA-transferase | Propanoyl-CoA + Succinate -> Propionate (n-C3:0) + Succinyl-CoA | cytosol | 2.8.3.1 | PP_0154 | -
Phosphoglycolate phosphatase | 2-Phosphoglycolate + H2O -> Glycolate C2H3O3 + Phosphate | cytosol | 3.1.3.18 | PP_0416 or PP_1764 | -
Phosphoglucomutase | D-Glucose 1-phosphate <-> D-Glucose 6-phosphate | cytosol | 5.4.2.2, 5.4.2.5, 5.4.2.8 | PP_1777 or PP_3578 or PP_5288 | -
Phosphomannomutase | D-Mannose 1-phosphate <-> D-Mannose 6-phosphate | cytosol | 5.4.2.8 | PP_1777 or PP_5288 | -
Mannose-6-phosphate isomerase | D-Mannose 6-phosphate <-> D-Fructose 6-phosphate | cytosol | 5.3.1.8 | PP_1277 or PP_1776 | -
Phosphate acetyltransferase | Phosphate + Propanoyl-CoA -> Coenzyme A + Propanoyl phosphate | cytosol | 2.3.1.222, 2.3.1.8 | PP_0774 | -
Ribose 1-phosphokinase | ATP C10H12N5O13P3 + Alpha-D-Ribose 1-phosphate -> ADP C10H12N5O10P2 + H+ + D-Ribose 1,5-bisphosphate | cytosol | - | - | -
Ribose-1,5-bisphosphokinase | ATP C10H12N5O13P3 + D-Ribose 1,5-bisphosphate -> ADP C10H12N5O10P2 + 5-Phospho-alpha-D-ribose 1-diphosphate | cytosol | 2.7.4.23 | PP_4469 | -
Ring 1,2-epoxyphenylacetyl-CoA isomerase (oxepin-CoA forming) | Ring 1,2-epoxyphenylacetyl-CoA <-> 2-oxepin-2(3H)-ylideneacetyl-CoA | cytosol | - | PP_3283 | -
Oxepin-CoA hydrolase/ 3-oxo-5,6-dehydrosuberyl-CoA semialdehyde dehydrogenase (NADP+) | 2-oxepin-2(3H)-ylideneacetyl-CoA + 2 H2O + Nicotinamide adenine dinucleotide phosphate -> 3-oxo-5,6-dehydrosuberyl-CoA + 2 H+ + Nicotinamide adenine dinucleotide phosphate - reduced | cytosol | - | PP_3270 | -
Taurine dioxygenase | 2-Oxoglutarate + O2 + Taurine C2H7NO3S -> Aminoacetaldehyde + CO2 + H+ + Sulfite + Succinate | cytosol | 1.14.11.17 | PP_0169 or PP_0230 | -
UDPglucose 4-epimerase | UDPglucose <-> UDPgalactose | cytosol | 5.1.3.2 | PP_0551 or PP_1803 or PP_3129 | -
Uridine hydrolase | H2O + Uridine -> D-Ribose + Uracil | cytosol | 3.2.2.3 | PP_2460 | -
Acyl-CoA dehydrogenase (pentanoyl-CoA) | Flavin adenine dinucleotide oxidized + Pentanoyl-CoA <-> Flavin adenine dinucleotide reduced + Pent-2-enoyl-CoA | cytosol | - | PP_1893 or PP_2216 | -
2-hydroxyethyldisulfide reductase | 2 Reduced glutathione + 2-hydroxyethyldisulfide -> Oxidized glutathione + 2 Mercaptoethanol | cytosol | - | PP_2933 | -
Aldehyde dehydrogenase (acetaldehyde, NADP) | Acetaldehyde + H2O + Nicotinamide adenine dinucleotide phosphate -> Acetate + 2 H+ + Nicotinamide adenine dinucleotide phosphate - reduced | cytosol | 1.2.1.-, 1.2.1.4, 1.2.1.5 | PP_2492 | -
NADPH-dependent curcumin reductase | H+ + Nicotinamide adenine dinucleotide phosphate - reduced + Curcumin -> Nicotinamide adenine dinucleotide phosphate + Dihydrocurcumin | cytosol | - | PP_2476 | -
NADPH-dependent dihydrocurcumin reductase | H+ + Nicotinamide adenine dinucleotide phosphate - reduced + Dihydrocurcumin -> Nicotinamide adenine dinucleotide phosphate + Tetrahydrocurcumin | cytosol | - | PP_2476 | -
Arabinose-5-phosphate isomerase | D-Ribulose 5-phosphate <-> D-Arabinose 5-phosphate | cytosol | 5.3.1.13 | PP_0957 or PP_1806 | -
Adenosine hydrolase | Adenosine + H2O -> Adenine + D-Ribose | cytosol | 3.2.2.1, 3.2.2.7, 3.2.2.8 | PP_2460 | -
Aldehyde dehydrogenase (phenylacetaldehyde, NAD) | H2O + Nicotinamide adenine dinucleotide + Phenylacetaldehyde -> 2 H+ + Nicotinamide adenine dinucleotide - reduced + Phenylacetic acid | cytosol | 1.2.1.39, 1.2.1.5 | PP_2680 or (PP_3463 and PP_3464 and PP_3465) | -
Phenylacetate-CoA ligase | ATP C10H12N5O13P3 + Coenzyme A + Phenylacetic acid -> AMP C10H12N5O7P + Diphosphate + Phenylacetyl-CoA | cytosol | 6.2.1.30 | PP_3279 | -
Aldehyde dehydrogenase (acetaldehyde, NAD) | Acetaldehyde + H2O + Nicotinamide adenine dinucleotide -> Acetate + 2 H+ + Nicotinamide adenine dinucleotide - reduced | cytosol | 1.2.1.3, 1.2.1.5 | PP_0545 or PP_2589 or PP_2694 | -
Maltooligosyltrehalose trehalohydrolase (maltosyltrehalose) | H2O + Maltosyltrehalose -> Maltose C12H22O11 + Trehalose | cytosol | - | PP_4051 | -
Maltose trehalose isomerase | Trehalose <-> Maltose C12H22O11 | cytosol | 5.4.99.16 | PP_2918 or PP_4059 | -
Amylomaltase (maltotriose) | Maltose C12H22O11 + Maltotriose C18H32O16 <-> D-Glucose + Maltotetraose | cytosol | 2.4.1.25 | PP_4052 | -
Maltooligosyltrehalose synthase (maltotetraose) | Maltotetraose -> Maltosyltrehalose | cytosol | - | PP_4053 | -

Genes: PP_0614, PP_3530, PP_4034, PP_2834, PP_1001, PP_2460, PP_3284, PP_0794, PP_0838, PP_4169, PP_3601, PP_1842, PP_2179, PP_3598, PP_5298, PP_2448, PP_3146, PP_4020, PP_4548, PP_5273, PP_2178, PP_3148, PP_4399, PP_4547, PP_5183, PP_5184, PP_5299, PP_4757, PP_0762, PP_1075, PP_3416, PP_3282, PP_4298, PP_0545, PP_2694, PP_1277, PP_1776, PP_4064, PP_2338, PP_2334, PP_2335, PP_2336, PP_4051, PP_4053, PP_2918, PP_4059, PP_3270, PP_3279, PP_0416, PP_1764, PP_1777, PP_3578, PP_5288, PP_0154, PP_0774, PP_4469, PP_2458, PP_3283, PP_0169, PP_0230, PP_4299, PP_0551, PP_1803, PP_3129, PP_1893, PP_2216, PP_2933, PP_2492, PP_4052, PP_2476, PP_0957, PP_1806, PP_1616, PP_2680, PP_3463, PP_3464, PP_3465, PP_2589, PP_3378

Subsystem: Alternate Carbon Metabolism